Arnold2014_fum2_Cntl_Loopless_tpt2 (HAHerrmann/FluxSamplingCol0Fum2): photorespiration
Organism: Arabidopsis thaliana
11 reactions and 29 genes.

- Ribulose 1,5-bisphosphate + O2, oxygen → 2-Phosphoglycolate + 2 H+, proton + 3-Phosphoglycerate in the chloroplast. RuBisCO (EC 4.1.1.39), encoded by 8*(rbcL [ATCG00490]) and 8*(RBCS1B [AT5G38430] or RBCS2B [AT5G38420] or RBCS1A [AT1G67090] or RBCS3B [AT5G38410]). Closed in the default model.
- 2-Phosphoglycolate + H2O, water → Orthophosphate + Glycolate in the chloroplast. PGCA phosphorylase (EC 3.1.3.18), encoded by PGLP1 [AT5G36700] or AT5G36790 or PGLP2 [AT5G47760]. Closed in the default model.
- 2 Hydrogen peroxide → O2, oxygen + 2 H2O, water in the peroxisome. Catalase (EC 1.11.1.6), encoded by 4*(CAT3 [AT1G20620] or CAT1 [AT1G20630] or CAT2 [AT4G35090]). Closed in the default model.
- O2, oxygen + Glycolate → Glyoxylate + Hydrogen peroxide in the peroxisome. GCA oxidase (EC 1.1.3.15), encoded by GOX1 [AT3G14420] or GOX2 [AT3G14415] or HAOX2 [AT3G14150] or GOX3 [AT4G18360]. Closed in the default model.
- NAD+ + Malate → NADH + H+, proton + Oxaloacetate in the peroxisome. Mal dehydrogenase (EC 1.1.1.37), encoded by PMDH1 [AT2G22780] or PMDH2 [AT5G09660]. Closed in the default model.
- Hydroxypyruvate + H+, proton + NADH → Glycerate + NAD+ in the peroxisome. GCEA dehydrogenase (EC 1.1.1.29), encoded by HPR [AT1G68010]. Closed in the default model.
- Glycerate + ATP → H+, proton + ADP + 3-Phosphoglycerate in the chloroplast. GCEA kinase (EC 2.7.1.31), encoded by AT1G80380.
- H+, proton + Lipoylprotein + Glycine → CO2, carbon dioxide + Aminomethyldihydrolipoylprotein in the mitochondrion. Gly dehydrogenase (EC 1.4.4.2), encoded by 2*(GLDP1 [AT4G33010] or GLDP2 [AT2G26080]).
- Aminomethyldihydrolipoylprotein + 5,6,7,8-Tetrahydrofolate → Dihydrolipolprotein + Ammonia + 5,10-Methylenetetrahydrofolate in the mitochondrion. Aminomethyltransferase (EC 2.1.2.10), encoded by AT1G11860.
- NAD+ + Dihydrolipolprotein → H+, proton + Lipoylprotein + NADH in the mitochondrion. DHL dehydrogenase (EC 1.8.1.4), encoded by 2*(mtLPD1 [AT1G48030] or mtLPD2 [AT3G17240]).
- H2O, water + 5,10-Methylenetetrahydrofolate + Glycine ⇌ Serine + 5,6,7,8-Tetrahydrofolate in the mitochondrion. Gly hydroxymethyltransferase (EC 2.1.2.1), encoded by 4*(SHM1 [AT4G37930] or SHM2 [AT5G26780]).

Genes: 8*, rbcL, RBCS1B, RBCS2B, RBCS1A, RBCS3B, PGLP1, AT5G36790, PGLP2, GOX1, GOX2, HAOX2, GOX3, 4*, CAT3, CAT1, CAT2, 2*, GLDP1, GLDP2, AT1G11860, mtLPD1, mtLPD2, SHM1, SHM2, HPR, PMDH1, PMDH2, AT1G80380